One subsystem of AGORA2 Escherichia coli HS, a genome-scale metabolic model of Escherichia coli HS, version 2.01: 28 reactions and 18 genes.

1. oxidoreductase, EC 1.14.13.-
   2-Octaprenyl-3-methyl-6-methoxy-1,4-benzoquinone + NADPH + O2 => H2O + NADP+ + 2-Octaprenyl-3-methyl-5-hydroxy-6-methoxy-1,4-benzoquinone  (cytosol)
   Genes: 331112.6.693_16.peg

2. 3-demethylubiquinone-9 3-o-methyltransferase, EC 2.1.1.64
   S-Adenosyl-L-methionine + 2-Octaprenyl-3-methyl-5-hydroxy-6-methoxy-1,4-benzoquinone <=> S-Adenosyl-L-homocysteine + Ubiquinone-8  (cytosol)
   Genes: 331112.6.2325_11.peg or 331112.6.2325_11.peg

3. S-adenosylmethione,2-demthylmenaquinone methyltransferase (menaquinone 7)
   S-Adenosyl-L-homocysteine + Menaquinol 7 + NADP+ => 2-Demethylmenaquinone 7 + S-Adenosyl-L-methionine + NADPH  (cytosol)

4. 1,4-dihydroxy-2-naphthoate polyprenyltransferase, EC 2.5.1.74
   2-Demethylmenaquinone 7 + CO2 + NADH + Diphosphate => 1,4-Dihydroxy-2-naphthoate + all-trans-Heptaprenyl diphosphate + NAD+  (cytosol)

5. 1,4-dihydroxy-2-naphthoate octaprenyltransferase
   1,4-Dihydroxy-2-naphthoate + all-trans-Octaprenyl diphosphate => 2-Demethylmenaquinone 8 + CO2 + H+ + Diphosphate  (cytosol)
   Genes: 331112.6.4052.peg

6. S-adenosylmethione:2-demthylmenaquinone methyltransferase (menaquinone 8)
   2-Demethylmenaquinone 8 + S-Adenosyl-L-methionine <=> S-Adenosyl-L-homocysteine + H+ + Menaquinone 8  (cytosol)
   Genes: 331112.6.3955.peg

7. 1,4-dihydroxy-2-naphthoate octaprenyltransferase, EC 2.5.1.74
   1,4-Dihydroxy-2-naphthoate + H+ + all-trans-Octaprenyl diphosphate => 2-Demethylmenaquinol 8 + CO2 + Diphosphate  (cytosol)

8. S-adenosylmethione:2-demthylmenaquinole methyltransferase (menaquinone 8), EC 2.1.1.163
   2-Demethylmenaquinol 8 + S-Adenosyl-L-methionine => S-Adenosyl-L-homocysteine + H+ + Menaquinol 8  (cytosol)

9. 3-Dimethylubiquinonol 3-methyltransferase, EC 2.1.1.64
   2-Octaprenyl-3-methyl-5-hydroxy-6-methoxy-1,4-benzoquinol + S-Adenosyl-L-methionine => S-Adenosyl-L-homocysteine + H+ + Ubiquinol-8  (cytosol)

10. 2-octaprenyl-6-hydroxyphenol methylase, EC 2.1.1.222, 2.1.1.64
   2-Octaprenyl-6-hydroxyphenol + S-Adenosyl-L-methionine => 2-Octaprenyl-6-methoxyphenol + S-Adenosyl-L-homocysteine + H+  (cytosol)
   Genes: 331112.6.2325_11.peg or 331112.6.2325_11.peg

11. 2-octaprenyl-6-methoxyphenol hydroxylase, EC 1.14.13.-
   2-Octaprenyl-6-methoxyphenol + O2 => 2-Octaprenyl-6-methoxy-1,4-benzoquinone + H2O  (cytosol)
   Genes: 331112.6.2995.peg

12. 2-octaprenyl-6-methoxyphenol hydroxylase (anaerobic), EC 1.14.13.-
   2-Octaprenyl-6-methoxyphenol + 2 ATP + 3 H2O + NAD+ => 2-Octaprenyl-6-methoxy-1,4-benzoquinol + 2 ADP + 3 H+ + NADH + 2 phosphate  (cytosol)

13. 2-Octaprenyl-6-methoxy-benzoquinol methylase, EC 2.1.1.201
   2-Octaprenyl-6-methoxy-1,4-benzoquinol + S-Adenosyl-L-methionine => 2-Octaprenyl-3-methyl-6-methoxy- 1,4-benzoquinol + S-Adenosyl-L-homocysteine + H+  (cytosol)

14. 2-Octaprenyl-3-methyl-6-methoxy-1,4-benzoquinol hydroxylase (anaerobic), EC 1.14.13.-
   2-Octaprenyl-3-methyl-6-methoxy- 1,4-benzoquinol + 2 ATP + 3 H2O + NAD+ => 2-Octaprenyl-3-methyl-5-hydroxy-6-methoxy-1,4-benzoquinol + 2 ADP + 3 H+ + NADH + 2 phosphate  (cytosol)

15. Chorismate pyruvate lyase, EC 4.1.3.40
   chorismate => 4-hydroxybenzoate + Pyruvate  (cytosol)
   Genes: 331112.6.4164_1.peg

16. Hydroxybenzoate octaprenyltransferase, EC 2.5.1.39
   4-hydroxybenzoate + all-trans-Octaprenyl diphosphate => 3-Octaprenyl-4-hydroxybenzoate + Diphosphate  (cytosol)
   Genes: 331112.6.4165_4.peg

17. Octaprenyl-hydroxybenzoate decarboxylase, EC 4.1.1.-
   3-Octaprenyl-4-hydroxybenzoate + H+ => 2-Octaprenylphenol + CO2  (cytosol)
   Genes: 331112.6.3963_6.peg

18. R04987, EC 1.14.13.-
   2-Octaprenylphenol + H+ + NADPH + O2 => 2-Octaprenyl-6-hydroxyphenol + H2O + NADP+  (cytosol)
   Genes: 331112.6.2994.peg

19. 2-Octaprenylphenol hydroxylase (anaerobic)
   2-Octaprenylphenol + 2 ATP + 3 H2O + NAD+ => 2-Octaprenyl-6-hydroxyphenol + 2 ADP + 3 H+ + NADH + 2 phosphate  (cytosol)

20. 2 succinyl 6 hydroxy 2 4 cyclohexadiene 1 carboxylate synthase, EC 4.2.99.20, 2.2.1.9
   2-Oxoglutarate + H+ + Isochorismate <=> 2-Succinyl-6-hydroxy-2,4-cyclohexadiene-1-carboxylate + CO2 + Pyruvate  (cytosol)

21. O-succinylbenzoate-CoA synthase, EC 4.2.1.-
   2-Succinyl-6-hydroxy-2,4-cyclohexadiene-1-carboxylate => H2O + o-Succinylbenzoate  (cytosol)
   Genes: 331112.6.2358.peg

22. o-succinylbenzoate-CoA ligase, EC 6.2.1.26
   ATP + CoA + o-Succinylbenzoate => AMP + Diphosphate + O-Succinylbenzoyl-CoA  (cytosol)
   Genes: 331112.6.2357.peg

23. 1,4-dihydroxy-2-naphthoyl-CoA synthase
   H+ + O-Succinylbenzoyl-CoA => 1,4-Dihydroxy-2-naphthoyl-CoA + H2O  (cytosol)
   Genes: ECHS_RS11920

24. 1,4-dihydroxy-2-naphthoyl-CoA hydrolase
   1,4-Dihydroxy-2-naphthoyl-CoA + H2O => CoA + 1,4-Dihydroxy-2-naphthoate + H+  (cytosol)
   Genes: 331112.6.1729.peg

25. naphthoate synthase, EC 4.1.3.36
   O-Succinylbenzoyl-CoA => CoA + 1,4-Dihydroxy-2-naphthoate  (cytosol)
   Genes: 331112.6.2359.peg

26. isochorismate synthase, EC 5.4.99.6
   chorismate <=> Isochorismate  (cytosol)
   Genes: 331112.6.627.peg or 331112.6.2362.peg

27. 2-succinyl-5-enolpyruvyl-6-hydroxy-3-cyclohexene-1-carboxylic-acid synthase, EC 2.2.1.9
   2-Oxoglutarate + H+ + Isochorismate => 2-Succinyl-5-enolpyruvyl-6-hydroxy-3-cyclohexene-1-carboxylate + CO2  (cytosol)
   Genes: 331112.6.2361.peg

28. 2-succinyl-6-hydroxy-2,4-cyclohexadiene-1-carboxylate synthase, EC 4.2.99.20
   2-Succinyl-5-enolpyruvyl-6-hydroxy-3-cyclohexene-1-carboxylate => 2-Succinyl-6-hydroxy-2,4-cyclohexadiene-1-carboxylate + Pyruvate  (cytosol)
   Genes: 331112.6.2360.peg

Subsystem: Ubiquinone and other terpenoid-quinone biosynthesis